A KEGG organism pathway
Organism: Luteolibacter sp. LG18 (Prokaryotes > Bacteria > Verrucomicrobiota > Luteolibacter)
The steps and any description are KEGG's general ones. This genome's genes are matched to them by orthology.

## Reaction sequence 1
Step 1: UMP <=> UDP. ATP + UMP <=> ADP + UDP (R00158, EC 2.7.4.22). Catalysed by uridylate kinase: pyrH (llg_33690).
Step 2: UDP <=> UTP. ATP + UDP <=> ADP + UTP (R00156, EC 2.7.4.6). Catalysed by nucleoside-diphosphate kinase: ndk (llg_21440).
Step 3: UTP => CTP. ATP + UTP + Ammonia <=> ADP + Orthophosphate + CTP (R00571, EC 6.3.4.2). Catalysed by CTP synthase: pyrG (llg_21970). Alternatively: ATP + UTP + L-Glutamine + H2O <=> ADP + Orthophosphate + CTP + L-Glutamate (R00573, EC 6.3.4.2). Catalysed by CTP synthase: pyrG.
Step 4: CTP <=> CDP. ATP + CDP <=> ADP + CTP (R00570, EC 2.7.4.6). Catalysed by nucleoside-diphosphate kinase: ndk.

## Reaction sequence 2
Step 1: L-Valine <=> 3-Methyl-2-oxobutanoic acid. L-Valine + 2-Oxoglutarate <=> 3-Methyl-2-oxobutanoic acid + L-Glutamate (R01214, EC 2.6.1.42). Catalysed by branched-chain amino acid aminotransferase: ilvE (llg_01660).
Step 2: 3-Methyl-2-oxobutanoic acid => 2-Dehydropantoate. 5,10-Methylenetetrahydrofolate + 3-Methyl-2-oxobutanoic acid + H2O <=> Tetrahydrofolate + 2-Dehydropantoate (R01226, EC 2.1.2.11). Catalysed by 3-methyl-2-oxobutanoate hydroxymethyltransferase: llg_25310.
Step 3: 2-Dehydropantoate => (R)-Pantoate. (R)-Pantoate + NADP+ <=> 2-Dehydropantoate + NADPH + H+ (R02472, EC 1.1.1.169). Catalysed by 2-dehydropantoate 2-reductase: panE (llg_38510).
Step 4: New starting compound: L-Aspartate => beta-Alanine. L-Aspartate <=> beta-Alanine + CO2 (R00489, EC 4.1.1.11). Catalysed by aspartate 1-decarboxylase: panD (llg_16920).
Step 5: (R)-Pantoate + beta-Alanine => Pantothenate. ATP + (R)-Pantoate + beta-Alanine <=> AMP + Diphosphate + Pantothenate (R02473, EC 6.3.2.1). Catalysed by pantoate--beta-alanine ligase: panC (llg_04760).

## Reaction sequence 3
Step 1: IMP => N6-(1,2-Dicarboxyethyl)-AMP. GTP + IMP + L-Aspartate <=> GDP + Orthophosphate + N6-(1,2-Dicarboxyethyl)-AMP (R01135, EC 6.3.4.4). Catalysed by adenylosuccinate synthase: purA (llg_34780).
Step 2: N6-(1,2-Dicarboxyethyl)-AMP => AMP. N6-(1,2-Dicarboxyethyl)-AMP <=> Fumarate + AMP (R01083, EC 4.3.2.2). Catalysed by adenylosuccinate lyase: llg_20670.
Step 3: AMP => ADP. ATP + AMP <=> 2 ADP (R00127, EC 2.7.4.3). Catalysed by adenylate kinase: adk_2 (llg_37700).
Step 4: ADP => ATP. ATP + NDP <=> ADP + Nucleoside triphosphate (R00331, EC 2.7.4.6). Catalysed by nucleoside-diphosphate kinase: ndk.

## Reaction sequence 4
Step 1: Octanoyl-[acp] => [Lipoyl-carrier protein E2]-N6-octanoyl-L-lysine. Octanoyl-[acp] + Lipoyl-carrier protein E2 <=> [Lipoyl-carrier protein E2]-N6-octanoyl-L-lysine + Acyl-carrier protein (R12427, EC 2.3.1.181). Catalysed by lipoyl(octanoyl) transferase: lipB (llg_35270).
Step 2: [Lipoyl-carrier protein E2]-N6-octanoyl-L-lysine => Enzyme N6-(dihydrolipoyl)lysine. [Lipoyl-carrier protein E2]-N6-octanoyl-L-lysine + [Fe-S] cluster scaffold protein carrying a [4Fe-4S]2+ cluster + 2 S-Adenosyl-L-methionine + 2 Reduced [2Fe-2S] ferredoxin + 8 H+ <=> Enzyme N6-(dihydrolipoyl)lysine + [Fe-S] cluster scaffold protein + 2 Hydrogen sulfide + 4 Fe2+ + 2 L-Methionine + 2 5'-Deoxyadenosine + 2 Oxidized [2Fe-2S] ferredoxin (R12423, EC 2.8.1.8). Catalysed by lipoyl synthase: lipA_1 (llg_03460).
Step 3: From the substrate of step 1: Octanoyl-[acp] => [Glycine cleavage system H]-N6-octanoyl-L-lysine. Octanoyl-[acp] + Glycine cleavage system H <=> [Glycine cleavage system H]-N6-octanoyl-L-lysine + Acyl-carrier protein (R12428, EC 2.3.1.181). Catalysed by lipoyl(octanoyl) transferase: lipB.
Step 4: [Glycine cleavage system H]-N6-octanoyl-L-lysine => Dihydrolipoylprotein. [Glycine cleavage system H]-N6-octanoyl-L-lysine + [Fe-S] cluster scaffold protein carrying a [4Fe-4S]2+ cluster + 2 S-Adenosyl-L-methionine + 2 Reduced [2Fe-2S] ferredoxin + 8 H+ <=> Dihydrolipoylprotein + [Fe-S] cluster scaffold protein + 2 Hydrogen sulfide + 4 Fe2+ + 2 L-Methionine + 2 5'-Deoxyadenosine + 2 Oxidized [2Fe-2S] ferredoxin (R12424, EC 2.8.1.8). Catalysed by lipoyl synthase: lipA_1.

## Reaction sequence 5 (genes listed for only part of it)
Step 1: GTP => 2,5-Diamino-6-(5-phospho-D-ribosylamino)pyrimidin-4(3H)-one. GTP + 4 H2O <=> Formate + 2,5-Diamino-6-(5-phospho-D-ribosylamino)pyrimidin-4(3H)-one + 2 Orthophosphate (R00425, EC 3.5.4.25). Catalysed by 3,4-dihydroxy 2-butanone 4-phosphate synthase / GTP cyclohydrolase II: ribBA (llg_38840).
Step 2: 2,5-Diamino-6-(5-phospho-D-ribosylamino)pyrimidin-4(3H)-one => 5-Amino-6-(5'-phosphoribosylamino)uracil. 2,5-Diamino-6-(5-phospho-D-ribosylamino)pyrimidin-4(3H)-one + H2O <=> 5-Amino-6-(5'-phosphoribosylamino)uracil + Ammonia (R03459, EC 3.5.4.26). Catalysed by diaminohydroxyphosphoribosylaminopyrimidine deaminase / 5-amino-6-(5-phosphoribosylamino)uracil reductase: llg_13230.
Step 3: 5-Amino-6-(5'-phosphoribosylamino)uracil => 5-Amino-6-(5'-phospho-D-ribitylamino)uracil. 5-Amino-6-(5'-phospho-D-ribitylamino)uracil + NADP+ <=> 5-Amino-6-(5'-phosphoribosylamino)uracil + NADPH + H+ (R03458, EC 1.1.1.193). Catalysed by diaminohydroxyphosphoribosylaminopyrimidine deaminase / 5-amino-6-(5-phosphoribosylamino)uracil reductase: llg_13230.
Step 4: 5-Amino-6-(5'-phospho-D-ribitylamino)uracil => 5-Amino-6-(1-D-ribitylamino)uracil. Reaction R07280. No gene is listed for this step.
Step 5: New starting compound: D-Ribulose 5-phosphate => L-3,4-Dihydroxybutan-2-one 4-phosphate. D-Ribulose 5-phosphate <=> L-3,4-Dihydroxybutan-2-one 4-phosphate + Formate (R07281, EC 4.1.99.12). Catalysed by 3,4-dihydroxy 2-butanone 4-phosphate synthase / GTP cyclohydrolase II: ribBA.
Step 6: 5-Amino-6-(1-D-ribitylamino)uracil + L-3,4-Dihydroxybutan-2-one 4-phosphate => 6,7-Dimethyl-8-(D-ribityl)lumazine. 5-Amino-6-(1-D-ribitylamino)uracil + L-3,4-Dihydroxybutan-2-one 4-phosphate <=> 6,7-Dimethyl-8-(D-ribityl)lumazine + 2 H2O + Orthophosphate (R04457, EC 2.5.1.78). Catalysed by 6,7-dimethyl-8-ribityllumazine synthase: ribE-2 (llg_38850).
Step 7: 6,7-Dimethyl-8-(D-ribityl)lumazine => Riboflavin. 2 6,7-Dimethyl-8-(D-ribityl)lumazine <=> Riboflavin + 5-Amino-6-(1-D-ribitylamino)uracil (R00066, EC 2.5.1.9). Catalysed by riboflavin synthase: ribE (llg_24070).
Step 8: Riboflavin => FMN. ATP + Riboflavin <=> ADP + FMN (R00549, EC 2.7.1.26). Catalysed by riboflavin kinase / FMN adenylyltransferase: ribF (llg_29120).
Step 9: FMN => FAD. ATP + FMN <=> Diphosphate + FAD (R00161, EC 2.7.7.2). Catalysed by riboflavin kinase / FMN adenylyltransferase: ribF.

## Reaction sequence 6 (genes listed for only part of it)
Step 1: Sulfur-carrier protein => Adenylyl-[sulfur-carrier protein]. Reaction R07459. No gene is listed for this step.
Step 2: Adenylyl-[sulfur-carrier protein] => Thiocarboxy-[sulfur-carrier protein]. Reaction R07461. No gene is listed for this step.
Step 3: New starting compound: L-Tyrosine => Iminoglycine. L-Tyrosine + S-Adenosyl-L-methionine + Reduced acceptor <=> Iminoglycine + 4-Cresol + 5'-Deoxyadenosine + L-Methionine + Acceptor (R10246, EC 4.1.99.19). Catalysed by 2-iminoacetate synthase: thiH (llg_03970).
Step 4: 1-Deoxy-D-xylulose 5-phosphate + Iminoglycine + Thiocarboxy-[sulfur-carrier protein] => 2-[(2R,5Z)-2-Carboxy-4-methylthiazol-5(2H)-ylidene]ethyl phosphate. 1-Deoxy-D-xylulose 5-phosphate + Iminoglycine + Thiocarboxy-[sulfur-carrier protein] <=> 2-[(2R,5Z)-2-Carboxy-4-methylthiazol-5(2H)-ylidene]ethyl phosphate + Sulfur-carrier protein + 2 H2O (R10247, EC 2.8.1.10). Catalysed by thiazole synthase: thiG (llg_00610).
Step 5: 2-[(2R,5Z)-2-Carboxy-4-methylthiazol-5(2H)-ylidene]ethyl phosphate => 2-(2-Carboxy-4-methylthiazol-5-yl)ethyl phosphate. Reaction R09977. No gene is listed for this step.
Step 6: New starting compound: Aminoimidazole ribotide => 4-Amino-2-methyl-5-(phosphooxymethyl)pyrimidine. Aminoimidazole ribotide + S-Adenosyl-L-methionine <=> 4-Amino-2-methyl-5-(phosphooxymethyl)pyrimidine + 5'-Deoxyadenosine + L-Methionine + Formate + CO (R03472, EC 4.1.99.17). Catalysed by phosphomethylpyrimidine synthase: thiC (llg_37950).
Step 7: 4-Amino-2-methyl-5-(phosphooxymethyl)pyrimidine => 4-Amino-5-hydroxymethyl-2-methylpyrimidine diphosphate. ATP + 4-Amino-2-methyl-5-(phosphooxymethyl)pyrimidine <=> ADP + 4-Amino-5-hydroxymethyl-2-methylpyrimidine diphosphate (R04509, EC 2.7.4.7). Catalysed by hydroxymethylpyrimidine/phosphomethylpyrimidine kinase: llg_01710.
Step 8: 4-Amino-5-hydroxymethyl-2-methylpyrimidine diphosphate + 2-(2-Carboxy-4-methylthiazol-5-yl)ethyl phosphate => Thiamin monophosphate. 4-Amino-5-hydroxymethyl-2-methylpyrimidine diphosphate + 2-(2-Carboxy-4-methylthiazol-5-yl)ethyl phosphate <=> Thiamin monophosphate + Diphosphate + CO2 (R10712, EC 2.5.1.3). Catalysed by thiamine-phosphate pyrophosphorylase: llg_07820.
Step 9: Thiamin monophosphate => Thiamin diphosphate. ATP + Thiamin monophosphate <=> ADP + Thiamin diphosphate (R00617, EC 2.7.4.16). Catalysed by thiamine-monophosphate kinase: thiL (llg_12430).

## Reaction sequence 7
Step 1: L-Glutamine => Carbamoyl phosphate. 2 ATP + L-Glutamine + HCO3- + H2O <=> 2 ADP + Orthophosphate + L-Glutamate + Carbamoyl phosphate (R00575, EC 6.3.5.5). Catalysed by carbamoyl-phosphate synthase large subunit: carB (llg_12640); carbamoyl-phosphate synthase small subunit: carA (llg_34790).
Step 2: Carbamoyl phosphate => N-Carbamoyl-L-aspartate. Carbamoyl phosphate + L-Aspartate <=> Orthophosphate + N-Carbamoyl-L-aspartate (R01397, EC 2.1.3.2). Catalysed by aspartate carbamoyltransferase catalytic subunit: pyrB (llg_01570).
Step 3: N-Carbamoyl-L-aspartate => (S)-Dihydroorotate. (S)-Dihydroorotate + H2O <=> N-Carbamoyl-L-aspartate (R01993, EC 3.5.2.3). Catalysed by dihydroorotase: llg_01560.
Step 4: (S)-Dihydroorotate => Orotate. (S)-Dihydroorotate + Quinone <=> Orotate + Hydroquinone (R01868, EC 1.3.5.2). Catalysed by dihydroorotate dehydrogenase: pyrD (llg_21280).
Step 5: Orotate + 5-Phospho-alpha-D-ribose 1-diphosphate => Orotidine 5'-phosphate. Orotidine 5'-phosphate + Diphosphate <=> Orotate + 5-Phospho-alpha-D-ribose 1-diphosphate (R01870, EC 2.4.2.10). Catalysed by orotate phosphoribosyltransferase: pyrE (llg_13260).
Step 6: Orotidine 5'-phosphate => UMP. Orotidine 5'-phosphate <=> UMP + CO2 (R00965, EC 4.1.1.23). Catalysed by orotidine-5'-phosphate decarboxylase: pyrF (llg_35210).

## Reaction sequence 8 (genes listed for only part of it)
Step 1: L-Glutamyl-tRNA(Glu) => (S)-4-Amino-5-oxopentanoate. L-Glutamyl-tRNA(Glu) + NADPH + H+ <=> (S)-4-Amino-5-oxopentanoate + tRNA(Glu) + NADP+ (R04109, EC 1.2.1.70). Catalysed by glutamyl-tRNA reductase: hemA (llg_43220).
Step 2: (S)-4-Amino-5-oxopentanoate => 5-Aminolevulinate. 5-Aminolevulinate <=> (S)-4-Amino-5-oxopentanoate (R02272, EC 5.4.3.8). Catalysed by glutamate-1-semialdehyde 2,1-aminomutase: hemL (llg_17280).
Step 3: 5-Aminolevulinate => Porphobilinogen. 2 5-Aminolevulinate <=> Porphobilinogen + 2 H2O (R00036, EC 4.2.1.24). Catalysed by porphobilinogen synthase: hemB (llg_17060).
Step 4: Porphobilinogen => Hydroxymethylbilane. 4 Porphobilinogen + H2O <=> Hydroxymethylbilane + 4 Ammonia (R00084, EC 2.5.1.61). Catalysed by hydroxymethylbilane synthase: hemC (llg_43210).
Step 5: Hydroxymethylbilane => Uroporphyrinogen III. Hydroxymethylbilane <=> Uroporphyrinogen III + H2O (R03165, EC 4.2.1.75). Catalysed by uroporphyrinogen III methyltransferase / synthase: llg_43200.
Step 6: Uroporphyrinogen III => Precorrin 2. 2 S-Adenosyl-L-methionine + Uroporphyrinogen III <=> 2 S-Adenosyl-L-homocysteine + Precorrin 2 (R03194, EC 2.1.1.107). Catalysed by uroporphyrinogen III methyltransferase / synthase: llg_43200.
Step 7: Precorrin 2 => Sirohydrochlorin. Reaction R03947. No gene is listed for this step.
Step 8: Sirohydrochlorin => Siroheme. Reaction R02864. No gene is listed for this step.

## Reaction sequence 9 (genes listed for only part of it)
Step 1: Chorismate <=> Isochorismate (R01717, EC 5.4.4.2). Catalysed by menaquinone-specific isochorismate synthase: llg_03260.
Step 2: Isochorismate => 2-Succinyl-5-enolpyruvyl-6-hydroxy-3-cyclohexene-1-carboxylate. Isochorismate + 2-Oxoglutarate <=> 2-Succinyl-5-enolpyruvyl-6-hydroxy-3-cyclohexene-1-carboxylate + CO2 (R08165, EC 2.2.1.9). Catalysed by 2-succinyl-5-enolpyruvyl-6-hydroxy-3-cyclohexene-1-carboxylate synthase: menD (llg_24870).
Step 3: 2-Succinyl-5-enolpyruvyl-6-hydroxy-3-cyclohexene-1-carboxylate => (1R,6R)-6-Hydroxy-2-succinylcyclohexa-2,4-diene-1-carboxylate. Reaction R08166. No gene is listed for this step.
Step 4: (1R,6R)-6-Hydroxy-2-succinylcyclohexa-2,4-diene-1-carboxylate => 2-Succinylbenzoate. Reaction R04031. No gene is listed for this step.
Step 5: 2-Succinylbenzoate => 2-Succinylbenzoyl-CoA. Reaction R04030. No gene is listed for this step.
Step 6: 2-Succinylbenzoyl-CoA => 1,4-Dihydroxy-2-naphthoyl-CoA. 2-Succinylbenzoyl-CoA <=> 1,4-Dihydroxy-2-naphthoyl-CoA + H2O (R07263, EC 4.1.3.36). Catalysed by naphthoate synthase: menB (llg_25020).
Step 7: 1,4-Dihydroxy-2-naphthoyl-CoA => 1,4-Dihydroxy-2-naphthoate. Reaction R07262. No gene is listed for this step.
Step 8: 1,4-Dihydroxy-2-naphthoate + all-trans-Polyprenyl diphosphate => Demethylmenaquinol. all-trans-Polyprenyl diphosphate + 1,4-Dihydroxy-2-naphthoate <=> Demethylmenaquinol + Diphosphate + CO2 (R10757, EC 2.5.1.74). Catalysed by 1,4-dihydroxy-2-naphthoate polyprenyltransferase: menA (llg_25040).
Step 9: Demethylmenaquinol => Menaquinol. Demethylmenaquinol + S-Adenosyl-L-methionine <=> Menaquinol + S-Adenosyl-L-homocysteine (R09736, EC 2.1.1.163). Catalysed by demethylmenaquinone methyltransferase / 2-methoxy-6-polyprenyl-1,4-benzoquinol methylase: menG (llg_42190).

## Reaction sequence 10 (genes listed for only part of it)
Step 1: L-Aspartate => Iminoaspartate. L-Aspartate + Oxygen <=> Iminoaspartate + Hydrogen peroxide (R00481, EC 1.4.3.16). Catalysed by L-aspartate oxidase: nadB (llg_45290).
Step 2: Iminoaspartate => Quinolinate. Quinolinate + 2 H2O + Orthophosphate <=> Iminoaspartate + Glycerone phosphate (R04292, EC 2.5.1.72). Catalysed by quinolinate synthase: nadA (llg_00500).
Step 3: Quinolinate => Nicotinate D-ribonucleotide. Nicotinate D-ribonucleotide + Diphosphate + CO2 <=> Quinolinate + 5-Phospho-alpha-D-ribose 1-diphosphate (R03348, EC 2.4.2.19). Catalysed by nicotinate-nucleotide pyrophosphorylase (carboxylating): llg_40590.
Step 4: Nicotinate D-ribonucleotide => Deamino-NAD+. Reaction R03005. No gene is listed for this step.
Step 5: Deamino-NAD+ => NAD+. ATP + Deamino-NAD+ + L-Glutamine + H2O <=> AMP + Diphosphate + NAD+ + L-Glutamate (R00257, EC 6.3.5.1). Catalysed by NAD+ synthase (glutamine-hydrolysing): nadE_2 (llg_29000).

## Reaction sequence 11 (genes listed for only part of it)
Step 1: Tetrahydrofolate => 5,10-Methylenetetrahydrofolate. 5,10-Methylenetetrahydrofolate + Glycine + H2O <=> Tetrahydrofolate + L-Serine (R00945, EC 2.1.2.1). Catalysed by glycine hydroxymethyltransferase: llg_19260.
Step 2: 5,10-Methylenetetrahydrofolate <=> 5,10-Methenyltetrahydrofolate. 5,10-Methylenetetrahydrofolate + NADP+ <=> 5,10-Methenyltetrahydrofolate + NADPH (R01220, EC 1.5.1.5). Catalysed by methylenetetrahydrofolate dehydrogenase (NADP+) / methenyltetrahydrofolate cyclohydrolase: folD (llg_21030).
Step 3: 5,10-Methenyltetrahydrofolate <=> 10-Formyltetrahydrofolate. 5,10-Methenyltetrahydrofolate + H2O <=> 10-Formyltetrahydrofolate + H+ (R01655, EC 3.5.4.9). Catalysed by methylenetetrahydrofolate dehydrogenase (NADP+) / methenyltetrahydrofolate cyclohydrolase: folD.
Step 4: 10-Formyltetrahydrofolate => Tetrahydrofolate. Reaction R00943. No gene is listed for this step.

## Reaction sequence 12 (genes listed for only part of it)
Step 1: Pimeloyl-[acyl-carrier protein] => 8-Amino-7-oxononanoate. Reaction R10124. No gene is listed for this step.
Step 2: New starting compound: Pimeloyl-CoA => 8-Amino-7-oxononanoate. Reaction R03210. No gene is listed for this step.
Step 3: 8-Amino-7-oxononanoate => 7,8-Diaminononanoate. S-Adenosyl-L-methionine + 8-Amino-7-oxononanoate <=> S-Adenosyl-4-methylthio-2-oxobutanoate + 7,8-Diaminononanoate (R03231, EC 2.6.1.62). Catalysed by adenosylmethionine---8-amino-7-oxononanoate aminotransferase: bioA (llg_09780).
Step 4: 7,8-Diaminononanoate => Dethiobiotin. ATP + 7,8-Diaminononanoate + CO2 <=> ADP + Orthophosphate + Dethiobiotin (R03182, EC 6.3.3.3). Catalysed by dethiobiotin synthetase: bioD (llg_41710).
Step 5: Dethiobiotin => Biotin. Dethiobiotin + Sulfur donor + 2 S-Adenosyl-L-methionine + 2 e- + 2 H+ <=> Biotin + 2 L-Methionine + 2 5'-Deoxyadenosine (R01078, EC 2.8.1.6). Catalysed by biotin synthase: bioB (llg_36320).

## Reaction sequence 13 (genes listed for only part of it)
Step 1: GTP => (8S)-3',8-Cyclo-7,8-dihydroguanosine 5'-triphosphate. GTP + S-Adenosyl-L-methionine + Reduced acceptor <=> (8S)-3',8-Cyclo-7,8-dihydroguanosine 5'-triphosphate + 5'-Deoxyadenosine + L-Methionine + Acceptor (R09394, EC 4.1.99.22). Catalysed by GTP 3',8-cyclase: moaA (llg_00030).
Step 2: (8S)-3',8-Cyclo-7,8-dihydroguanosine 5'-triphosphate => Precursor Z. (8S)-3',8-Cyclo-7,8-dihydroguanosine 5'-triphosphate + H2O <=> Precursor Z + Diphosphate (R11372, EC 4.6.1.17). Catalysed by cyclic pyranopterin monophosphate synthase: llg_00050.
Step 3: Precursor Z => Molybdopterin. Precursor Z + 2 Thiocarboxy-[sulfur-carrier protein] <=> Molybdopterin + 2 Sulfur-carrier protein (R09395, EC 2.8.1.12). Catalysed by molybdopterin synthase catalytic subunit: moaE (llg_00070).
Step 4: Molybdopterin => Adenylated molybdopterin. Reaction R09726. No gene is listed for this step.
Step 5: Adenylated molybdopterin => Molybdoenzyme molybdenum cofactor. Reaction R09735. No gene is listed for this step.

## Further reactions
* Sirohydrochlorin => Cobalt-sirohydrochlorin. Sirohydrochlorin + Cobalt ion <=> Cobalt-sirohydrochlorin + 2 H+ (R05807, EC 4.99.1.3). Catalysed by sirohydrochlorin cobaltochelatase: llg_30900.
* Malonyl-[acp] methyl ester => 3-Ketoglutaryl-[acp] methyl ester. Malonyl-[acp] methyl ester + Malonyl-[acyl-carrier protein] <=> 3-Ketoglutaryl-[acp] methyl ester + CO2 + Acyl-carrier protein (R10115, EC 2.3.1.179). Catalysed by 3-oxoacyl-[acyl-carrier-protein] synthase II: llg_43330.
* 3-Ketoglutaryl-[acp] methyl ester => 3-Hydroxyglutaryl-[acp] methyl ester. 3-Ketoglutaryl-[acp] methyl ester + NADPH + H+ <=> 3-Hydroxyglutaryl-[acp] methyl ester + NADP+ (R10116, EC 1.1.1.100). Catalysed by 3-oxoacyl-[acyl-carrier protein] reductase: fabG-2 (llg_02220), llg_26520.
* Glutaryl-[acp] methyl ester => 3-Ketopimeloyl-[acp] methyl ester. Glutaryl-[acp] methyl ester + Malonyl-[acyl-carrier protein] <=> 3-Ketopimeloyl-[acp] methyl ester + CO2 + Acyl-carrier protein (R10119, EC 2.3.1.179). Catalysed by 3-oxoacyl-[acyl-carrier-protein] synthase II: llg_43330.
* 3-Ketopimeloyl-[acp] methyl ester => 3-Hydroxypimeloyl-[acp] methyl ester. 3-Ketopimeloyl-[acp] methyl ester + NADPH + H+ <=> 3-Hydroxypimeloyl-[acp] methyl ester + NADP+ (R10120, EC 1.1.1.100). Catalysed by 3-oxoacyl-[acyl-carrier protein] reductase: fabG-2, llg_26520.
* 2-Methoxy-6-all-trans-polyprenyl-1,4-benzoquinol => 5-Methoxy-2-methyl-3-(all-trans-polyprenyl)benzene-1,4-diol. S-Adenosyl-L-methionine + 2-Methoxy-6-all-trans-polyprenyl-1,4-benzoquinol <=> S-Adenosyl-L-homocysteine + 5-Methoxy-2-methyl-3-(all-trans-polyprenyl)benzene-1,4-diol (R09737, EC 2.1.1.201). Catalysed by demethylmenaquinone methyltransferase / 2-methoxy-6-polyprenyl-1,4-benzoquinol methylase: menG.
* Fe-coproporphyrin III => Heme. Fe-coproporphyrin III + 2 Hydrogen peroxide <=> Heme + 2 CO2 + 4 H2O (R11522, EC 1.3.98.5). Catalysed by hydrogen peroxide-dependent heme synthase: ywfI (llg_02040).
* D-Fructose 6-phosphate => D-Mannose 6-phosphate. D-Mannose 6-phosphate <=> D-Fructose 6-phosphate (R00772, EC 5.3.1.8). Catalysed by mannose-6-phosphate isomerase: pmi_1 (llg_33100), pmi_2 (llg_38170).
* D-Mannose 1-phosphate => GDP-mannose. GTP + D-Mannose 1-phosphate <=> Diphosphate + GDP-mannose (R00885, EC 2.7.7.13). Catalysed by mannose-1-phosphate guanylyltransferase: llg_08670.
* 6-(Hydroxymethyl)-7,8-dihydropterin => Dihydropteroate. 6-(Hydroxymethyl)-7,8-dihydropterin + 4-Aminobenzoate <=> Dihydropteroate + H2O (R03066, EC 2.5.1.15). Catalysed by dihydropteroate synthase: llg_07670.
* 6-Hydroxymethyl-7,8-dihydropterin diphosphate => Dihydropteroate. 6-Hydroxymethyl-7,8-dihydropterin diphosphate + 4-Aminobenzoate <=> Diphosphate + Dihydropteroate (R03067, EC 2.5.1.15). Catalysed by dihydropteroate synthase: llg_07670.
* Dihydropteroate => Dihydrofolate. ATP + Dihydropteroate + L-Glutamate <=> ADP + Orthophosphate + Dihydrofolate (R02237, EC 6.3.2.12, 6.3.2.17). Catalysed by dihydrofolate synthase / folylpolyglutamate synthase: folC (llg_09750).
* Dihydrofolate <=> Tetrahydrofolate. Tetrahydrofolate + NAD+ <=> Dihydrofolate + NADH + H+ (R00936, EC 1.5.1.3). Catalysed by dihydrofolate reductase: llg_25250.
* Dihydrofolate <=> Tetrahydrofolate. Tetrahydrofolate + NADP+ <=> Dihydrofolate + NADPH + H+ (R00939, EC 1.5.1.3). Catalysed by dihydrofolate reductase: llg_25250.
* D-Glucose 1-phosphate => UDP-glucose. UTP + D-Glucose 1-phosphate <=> Diphosphate + UDP-glucose (R00289, EC 2.7.7.9). Catalysed by UTP--glucose-1-phosphate uridylyltransferase: llg_36160.
* UDP-glucose => UDP-glucuronate. UDP-glucose + H2O + 2 NAD+ <=> UDP-glucuronate + 2 NADH + 2 H+ (R00286, EC 1.1.1.22). Catalysed by UDPglucose 6-dehydrogenase: nsd (llg_22660).
* 3-Amino-2-oxopropyl phosphate => Pyridoxine phosphate. 3-Amino-2-oxopropyl phosphate + 1-Deoxy-D-xylulose 5-phosphate <=> Pyridoxine phosphate + Orthophosphate + 2 H2O (R05838, EC 2.6.99.2). Catalysed by pyridoxine 5-phosphate synthase: pdxJ (llg_34680).
* Pyridoxine phosphate => Pyridoxal phosphate. Pyridoxine phosphate + Oxygen <=> Hydrogen peroxide + Pyridoxal phosphate (R00278, EC 1.4.3.5). Catalysed by pyridoxamine 5'-phosphate oxidase: pdxH (llg_01330).
* Pantetheine 4'-phosphate => Dephospho-CoA. ATP + Pantetheine 4'-phosphate <=> Diphosphate + Dephospho-CoA (R03035, EC 2.7.7.3). Catalysed by pantetheine-phosphate adenylyltransferase: coaD (llg_01720).
* Pantothenate => D-4'-Phosphopantothenate. ATP + Pantothenate <=> ADP + D-4'-Phosphopantothenate (R03018, EC 2.7.1.33). Catalysed by type III pantothenate kinase: coaX (llg_10190).
* 8-Amino-7-(carboxyamino)nonanoate => Dethiobiotin. 8-Amino-7-(carboxyamino)nonanoate + ATP <=> Dethiobiotin + ADP + Orthophosphate (R12934, EC 6.3.3.3). Catalysed by dethiobiotin synthetase: bioD.
* 7,8-Dihydroneopterin 3'-triphosphate => 7,8-Dihydroneopterin. 7,8-Dihydroneopterin 3'-triphosphate + 3 H2O <=> 7,8-Dihydroneopterin + 3 Orthophosphate (R04620, EC 3.1.3.1). Catalysed by alkaline phosphatase D: llg_36710.
* Chorismate => 4-Amino-4-deoxychorismate. Chorismate + L-Glutamine <=> 4-Amino-4-deoxychorismate + L-Glutamate (R01716, EC 2.6.1.85). Catalysed by para-aminobenzoate synthetase component I: llg_13790.
* Phylloquinone => Phylloquinol. Phylloquinone + NADH + H+ <=> Phylloquinol + NAD+ (R03816, EC 1.6.5.2). Catalysed by NAD(P)H dehydrogenase (quinone): llg_14140.
* Heme => Heme O. Heme + H2O + trans,trans-Farnesyl diphosphate <=> Heme O + Diphosphate (R07411, EC 2.5.1.141). Catalysed by heme o synthase: ctaB (llg_38630).
* Heme O => Heme A. Heme O + H2O + 2 Acceptor <=> Heme A + 2 Reduced acceptor (R07412, EC 1.17.99.9). Catalysed by heme a synthase: llg_30400.
* GTP => 7,8-Dihydroneopterin 3'-triphosphate. GTP + H2O <=> 7,8-Dihydroneopterin 3'-triphosphate + Formate (R00424, EC 3.5.4.16). Catalysed by GTP cyclohydrolase IB: llg_42260.
* 7,8-Dihydroneopterin 3'-triphosphate => 6-Pyruvoyltetrahydropterin. 7,8-Dihydroneopterin 3'-triphosphate <=> 6-Pyruvoyltetrahydropterin + Triphosphate (R04286, EC 4.2.3.12). Catalysed by 6-pyruvoyltetrahydropterin/6-carboxytetrahydropterin synthase: llg_34840.
* 4-Methyl-5-(2-phosphooxyethyl)thiazole + 4-Amino-5-hydroxymethyl-2-methylpyrimidine diphosphate => Thiamin monophosphate. 4-Amino-5-hydroxymethyl-2-methylpyrimidine diphosphate + 4-Methyl-5-(2-phosphooxyethyl)thiazole <=> Diphosphate + Thiamin monophosphate (R03223, EC 2.5.1.3). Catalysed by thiamine-phosphate pyrophosphorylase: llg_07820.
* Menaquinone => Menaquinol. Menaquinone + H+ + NADH <=> Menaquinol + NAD+ (R02964, EC 1.6.5.2). Catalysed by NAD(P)H dehydrogenase (quinone): llg_14140.
* NAD+ => NADP+. ATP + NAD+ <=> ADP + NADP+ (R00104, EC 2.7.1.23). Catalysed by NAD+ kinase: nadK (llg_45610).
* Dihydrofolate <=> Folate. Dihydrofolate + NAD+ <=> Folate + NADH + H+ (R02235, EC 1.5.1.3). Catalysed by dihydrofolate reductase: llg_25250.
* Folate => Tetrahydrofolate. Tetrahydrofolate + 2 NAD+ <=> Folate + 2 NADH + 2 H+ (R00937, EC 1.5.1.3). Catalysed by dihydrofolate reductase: llg_25250.
* Tetrahydrofolate <=> THF-L-glutamate. ATP + Tetrahydrofolate + L-Glutamate <=> ADP + Orthophosphate + THF-L-glutamate (R00942, EC 6.3.2.17). Catalysed by dihydrofolate synthase / folylpolyglutamate synthase: folC.
* Folate => Tetrahydrofolate. Tetrahydrofolate + 2 NADP+ <=> Folate + 2 NADPH + 2 H+ (R00940, EC 1.5.1.3). Catalysed by dihydrofolate reductase: llg_25250.
* Dihydrofolate <=> Folate. Dihydrofolate + NADP+ <=> Folate + NADPH + H+ (R02236, EC 1.5.1.3). Catalysed by dihydrofolate reductase: llg_25250.
* 4-Amino-5-hydroxymethyl-2-methylpyrimidine => 4-Amino-2-methyl-5-(phosphooxymethyl)pyrimidine. ATP + 4-Amino-5-hydroxymethyl-2-methylpyrimidine <=> ADP + 4-Amino-2-methyl-5-(phosphooxymethyl)pyrimidine (R03471, EC 2.7.1.49). Catalysed by hydroxymethylpyrimidine/phosphomethylpyrimidine kinase: llg_01710.
* Enzyme N6-(dihydrolipoyl)lysine <=> Enzyme N6-(lipoyl)lysine. Enzyme N6-(dihydrolipoyl)lysine + NAD+ <=> Enzyme N6-(lipoyl)lysine + NADH + H+ (R07618, EC 1.8.1.4). Catalysed by dihydrolipoyl dehydrogenase: lpd (llg_12580).
* L-Methionine => S-Adenosyl-L-methionine. Orthophosphate + Diphosphate + S-Adenosyl-L-methionine <=> ATP + L-Methionine + H2O (R00177, EC 2.5.1.6). Catalysed by S-adenosylmethionine synthetase: metK (llg_45810).
* L-Cysteine => [Enzyme]-S-sulfanylcysteine. [Enzyme]-cysteine + L-Cysteine <=> [Enzyme]-S-sulfanylcysteine + L-Alanine (R07460, EC 2.8.1.7). Catalysed by cysteine desulfurase: llg_17990.
* 7,8-Dihydrobiopterin => Tetrahydrobiopterin. Tetrahydrobiopterin + NADP+ <=> 7,8-Dihydrobiopterin + NADPH + H+ (R11765, EC 1.5.1.3). Catalysed by dihydrofolate reductase: llg_25250.
* THF-polyglutamate <=> THF-polyglutamate. ATP + THF-polyglutamate(n) + L-Glutamate <=> ADP + Orthophosphate + THF-polyglutamate(n+1) (R04241, EC 6.3.2.17). Catalysed by dihydrofolate synthase / folylpolyglutamate synthase: folC.

## Other genes on the map
* folK (llg_25320): 2-amino-4-hydroxy-6-hydroxymethyldihydropteridine diphosphokinase [K00950; EC 2.7.6.3]

Name of this pathway: Biosynthesis of cofactors - Luteolibacter sp. LG18
KEGG pathway lui01240
Class: Pathway map

## Modules complete in this genome
* Adenine ribonucleotide biosynthesis, IMP => ADP,ATP (M00049)
* Pyrimidine ribonucleotide biosynthesis, UMP => UDP/UTP,CDP/CTP (M00052)
* Pantothenate biosynthesis, valine/L-aspartate => pantothenate (M00119)
* Lipoic acid biosynthesis, plants and bacteria, octanoyl-ACP => dihydrolipoyl-E2/H (M00881)
